A KEGG organism pathway
Organism: Psychrobacter sp. PRwf-1 (Prokaryotes > Bacteria > other Gammaproteobacteria > Psychrobacter)
The steps and any description are KEGG's general ones. This genome's genes are matched to them by orthology.

Reactions:
- O-1-Alk-1-enyl-2-acyl-sn-glycero-3-phosphoethanolamine => 1-(1-Alkenyl)-sn-glycero-3-phosphoethanolamine. O-1-Alk-1-enyl-2-acyl-sn-glycero-3-phosphoethanolamine + H2O <=> 1-(1-Alkenyl)-sn-glycero-3-phosphoethanolamine + Carboxylate (R07379, EC 3.1.1.4). Catalysed by phospholipase A1/A2: PsycPRwf_2026.
- 1-Radyl-2-acyl-sn-glycero-3-phosphocholine => 1-Organyl-2-lyso-sn-glycero-3-phosphocholine. 1-Radyl-2-acyl-sn-glycero-3-phosphocholine + H2O <=> 1-Organyl-2-lyso-sn-glycero-3-phosphocholine + Carboxylate (R07387, EC 3.1.1.4). Catalysed by phospholipase A1/A2: PsycPRwf_2026.

The pathway described above: Ether lipid metabolism - Psychrobacter sp. PRwf-1
KEGG pathway prw00565
Class: Metabolism > Lipid metabolism
